One subsystem of Megasphaera genomosp type 2 (ModelSEED/AGORA2_models), a genome-scale metabolic model of an organism or community that the file does not name: 7 reactions and 1 gene.
The model file names no subsystems; reactions are grouped by the subsystem or pathway that their identifiers have in BiGG, VMH, KEGG or MetaCyc, so a group may be only a fragment of its pathway.

- arsenate + 2 Reduced glutathione -> arsenite + Oxidized glutathione + H2O in the cytoplasm. arsenate reductase (EC 1.20.4.1), encoded by CAL30_RS00260.
- ATP [cytoplasm] + Fe2+ [periplasm] + H2O [cytoplasm] -> ADP [cytoplasm] + Fe2+ [cytoplasm] + H+ [cytoplasm] + phosphate [cytoplasm]. iron (II) transport via ABC system, periplasmatic, no gene assigned.
- ATP [cytoplasm] + Fe3+ [periplasm] + H2O [cytoplasm] -> ADP [cytoplasm] + Fe3+ [cytoplasm] + H+ [cytoplasm] + phosphate [cytoplasm]. iron (III) transport via ABC system, periplasmatic (EC 3.6.3.30), no gene assigned.
- ATP [cytoplasm] + H2O [cytoplasm] + Hg2+ [cytoplasm] -> ADP [cytoplasm] + H+ [cytoplasm] + Hg2+ [periplasm] + phosphate [cytoplasm]. Mercury (Hg+2) ABC transporter, periplasmatic, no gene assigned.
- H+ [periplasm] + potassium [cytoplasm] -> H+ [cytoplasm] + potassium [periplasm]. potassium proton antiporter irreversible, periplasmatic, no gene assigned.
- H+ [periplasm] + sulfate [periplasm] <-> H+ [cytoplasm] + sulfate [cytoplasm]. sulfate transport in via proton symport, periplasmatic, no gene assigned.
- ATP [cytoplasm] + H2O [cytoplasm] + Zinc [periplasm] -> ADP [cytoplasm] + H+ [cytoplasm] + phosphate [cytoplasm] + Zinc [cytoplasm]. zinc transport via ABC system, periplasmatic (EC 3.6.3.5), no gene assigned.

Subsystem: Inorganic Ion Transport and Metabolism